One subsystem of EMBL GEMs Fusobacterium perfoetens ATCC 29250, a genome-scale metabolic model of Fusobacterium perfoetens ATCC 29250: 3 reactions.
The model file names no subsystems; reactions are grouped by the subsystem or pathway that their identifiers have in BiGG, VMH, KEGG or MetaCyc, so a group may be only a fragment of its pathway.

1. FORAMD, EC 3.5.1.49
   H2O + Formamide -> Formate + Ammonium  (cytosol)

2. Inositol catabolic reactions  lumped
   ATP + 2-Inosose -> ADP + Dihydroxyacetone phosphate + 2 H+ + Malonate semialdehyde  (cytosol)

3. Methyl cis aconitase
   2-Methylcitrate <-> Methylisocitrate  (cytosol)

Subsystem: Carbohydrates and related molecules